Cardiolipin Biosynthesis CL(i-12:0/i-16:0/a-17:0/a-25:0)[rac] (SMP0442441)

Organism: Homo sapiens
Category: Metabolite Pathway / Metabolic

Summary
Cardiolipin (CL) is an important component of the inner mitochondrial membrane where it constitutes about 20% of the total lipid composition. It is essential for the optimal function of numerous enzymes that are involved in mitochondrial energy metabolism (Wikipedia). Cardiolipin biosynthesis occurs mainly in the mitochondria, but there also exists an alternative synthesis route for CDP-diacylglycerol that takes place in the endoplasmic reticulum. This second route may supplement this pathway. All membrane-localized enzymes are coloured dark green in the image. First, dihydroxyacetone phosphate (or glycerone phosphate) from glycolysis is used by the cytosolic enzyme glycerol-3-phosphate dehydrogenase [NAD(+)] to synthesize sn-glycerol 3-phosphate. Second, the mitochondrial outer membrane enzyme glycerol-3-phosphate acyltransferase esterifies an acyl-group to the sn-1 position of sn-glycerol 3-phosphate to form 1-acyl-sn-glycerol 3-phosphate (lysophosphatidic acid or LPA). Third, the enzyme 1-acyl-sn-glycerol-3-phosphate acyltransferase converts LPA into phosphatidic acid (PA or 1,2-diacyl-sn-glycerol 3-phosphate) by esterifying an acyl-group to the sn-2 position of the glycerol backbone. PA is then transferred to the inner mitochondrial membrane to continue cardiolipin synthesis. Fourth, magnesium-dependent phosphatidate cytidylyltransferase catalyzes the conversion of PA into CDP-diacylglycerol. Fifth, CDP-diacylglycerol--glycerol-3-phosphate 3-phosphatidyltransferase synthesizes phosphatidylglycerophosphate (PGP). Sixth, phosphatidylglycerophosphatase and protein-tyrosine phosphatase dephosphorylates PGP to form phosphatidylglycerol (PG). Last, cardiolipin synthase catalyzes the synthesis of cardiolipin by transferring a phosphatidyl group from a second CDP-diacylglycerol to PG. It requires a divalent metal cation cofactor.

References
PMID 16678169, PMID 21173190, PMID 22409430, PMID 16460752, PMID 24549054, PMID 7772607, PMID 14702039, PMID 17974005